Heme synthesis in Streptococcus pneumoniae GA17484
Subsystem of AGORA2 Streptococcus pneumoniae GA17484, a genome-scale metabolic model of Streptococcus pneumoniae GA17484, version 2.01. It holds 7 reactions and 2 genes.

- Fe2+ + Protoporphyrin => 2 H+ + Protoheme in the cytosol. Ferrochelatase, Cytosol, encoded by CN38_RS09795. MetaNetX MNXR70157.
- L-Glutamate 1-semialdehyde <=> 5-Amino-4-oxopentanoate in the cytosol. glutamate-1-semialdehyde aminotransferase (EC 5.4.3.8), no gene assigned. MetaNetX MNXR2422.
- 2 5-Amino-4-oxopentanoate => 2 H2O + H+ + Porphobilinogen in the cytosol. Porphobilinogen Synthase (EC 4.2.1.24), no gene assigned. Rhea 24067; KEGG R00036; MetaNetX MNXR103095.
- H2O + 4 Porphobilinogen => Hydroxymethylbilane + 4 Ammonium in the cytosol. Hydroxymethylbilane Synthase (EC 2.5.1.61, 4.3.1.8), no gene assigned. Rhea 13188; KEGG R00084; MetaNetX MNXR100658.
- Hydroxymethylbilane => H2O + Uroporphyrinogen III in the cytosol. Uroporphyrinogen-Iii Synthase (EC 4.2.1.75), no gene assigned. KEGG R03165; MetaNetX MNXR105139.
- 4 H+ + Uroporphyrinogen III => 4 CO2 + Coproporphyrinogen III in the cytosol. Uroporphyrinogen Decarboxylase (Uroporphyrinogen Iii) (EC 4.1.1.37), no gene assigned. KEGG R03197; MetaNetX MNXR105140.
- Coproporphyrinogen III + 2 H+ + O2 => 2 CO2 + 2 H2O + Protoporphyrinogen IX in the cytosol. Coproporphyrinogen Oxidase (O2 Required) (EC 1.3.3.3), encoded by CN38_RS11265. Rhea 18260; KEGG R03220; MetaNetX MNXR96880.

Genes: CN38_RS11265, CN38_RS09795